# Amino sugar and nucleotide sugar metabolism - Burkholderia cepacia GG4
KEGG pathway bct00520
Organism: Burkholderia cepacia GG4 (Prokaryotes > Bacteria > Betaproteobacteria > Burkholderia)
Derived from the reference map by orthology, which does not show that the pathway is active here.
Class: Metabolism > Glycan biosynthesis and metabolism

UDP-MurNAc biosynthesis, Fru-6P => UDP-MurNAc (module M00995, complete in this genome):
1. D-Fructose 6-phosphate => D-Glucosamine 6-phosphate. L-Glutamine + D-Fructose 6-phosphate <=> L-Glutamate + D-Glucosamine 6-phosphate (R00768, EC 2.6.1.16). Catalysed by glutamine---fructose-6-phosphate transaminase (isomerizing): GEM_0459, GEM_0617, GEM_4516, GEM_5016, GEM_5238.
2. D-Glucosamine 6-phosphate <=> alpha-D-Glucosamine 1-phosphate. alpha-D-Glucosamine 1-phosphate <=> D-Glucosamine 6-phosphate (R02060, EC 5.4.2.10). Catalysed by phosphoglucosamine mutase: GEM_2155.
3. alpha-D-Glucosamine 1-phosphate => N-Acetyl-alpha-D-glucosamine 1-phosphate. Acetyl-CoA + alpha-D-Glucosamine 1-phosphate <=> CoA + N-Acetyl-alpha-D-glucosamine 1-phosphate (R05332, EC 2.3.1.157). Catalysed by bifunctional UDP-N-acetylglucosamine pyrophosphorylase / glucosamine-1-phosphate N-acetyltransferase: GEM_0460.
4. N-Acetyl-alpha-D-glucosamine 1-phosphate => UDP-N-acetyl-alpha-D-glucosamine. UTP + N-Acetyl-alpha-D-glucosamine 1-phosphate <=> Diphosphate + UDP-N-acetyl-alpha-D-glucosamine (R00416, EC 2.7.7.23). Catalysed by bifunctional UDP-N-acetylglucosamine pyrophosphorylase / glucosamine-1-phosphate N-acetyltransferase: GEM_0460.
5. UDP-N-acetyl-alpha-D-glucosamine => UDP-N-acetyl-3-(1-carboxyvinyl)-D-glucosamine. Phosphoenolpyruvate + UDP-N-acetyl-alpha-D-glucosamine <=> UDP-N-acetyl-3-(1-carboxyvinyl)-D-glucosamine + Orthophosphate (R00660, EC 2.5.1.7). Catalysed by UDP-N-acetylglucosamine 1-carboxyvinyltransferase: GEM_3099, GEM_4238.
6. UDP-N-acetyl-3-(1-carboxyvinyl)-D-glucosamine => UDP-N-acetylmuramate. UDP-N-acetylmuramate + NAD+ <=> UDP-N-acetyl-3-(1-carboxyvinyl)-D-glucosamine + NADH + H+ (R03191, EC 1.3.1.98). Catalysed by UDP-N-acetylmuramate dehydrogenase: GEM_0875. Alternatively: UDP-N-acetylmuramate + NADP+ <=> UDP-N-acetyl-3-(1-carboxyvinyl)-D-glucosamine + NADPH + H+ (R03192, EC 1.3.1.98). Catalysed by UDP-N-acetylmuramate dehydrogenase: GEM_0875.

UDP-MurNAc biosynthesis, anhMurNAc => UDP-MurNAc (module M00996, complete in this genome):
1. 1,6-Anhydro-N-acetyl-beta-muramate => N-Acetylmuramic acid 6-phosphate. ATP + 1,6-Anhydro-N-acetyl-beta-muramate + H2O <=> ADP + N-Acetylmuramic acid 6-phosphate (R12755, EC 2.7.1.170). Catalysed by anhydro-N-acetylmuramic acid kinase: GEM_2841.
2. N-Acetylmuramic acid 6-phosphate => N-Acetylmuramate. N-Acetylmuramic acid 6-phosphate + H2O <=> N-Acetylmuramate + Orthophosphate (R11785, EC 3.1.3.105). Catalysed by N-acetyl-D-muramate 6-phosphate phosphatase: GEM_2483.
3. N-Acetylmuramate => N-Acetylmuramic acid alpha-1-phosphate. N-Acetylmuramate + ATP <=> N-Acetylmuramic acid alpha-1-phosphate + ADP (R11024, EC 2.7.1.221). Catalysed by N-acetylmuramate 1-kinase: GEM_0734.
4. N-Acetylmuramic acid alpha-1-phosphate => UDP-N-acetylmuramate. N-Acetylmuramic acid alpha-1-phosphate + UTP <=> UDP-N-acetylmuramate + Diphosphate (R11025, EC 2.7.7.99). Catalysed by N-acetyl-alpha-D-muramate 1-phosphate uridylyltransferase: GEM_0733.

UDP-Glc biosynthesis, Glc => UDP-Glc (module M00549, complete in this genome):
1. alpha-D-Glucose => alpha-D-Glucose 6-phosphate. ATP + alpha-D-Glucose <=> ADP + alpha-D-Glucose 6-phosphate (R01786, EC 2.7.1.2). Catalysed by glucokinase: GEM_2566.
2. alpha-D-Glucose 6-phosphate <=> D-Glucose 1-phosphate. D-Glucose 1-phosphate <=> alpha-D-Glucose 6-phosphate (R00959, EC 5.4.2.2). Catalysed by phosphomannomutase / phosphoglucomutase: GEM_2630.
3. D-Glucose 1-phosphate <=> UDP-glucose. UTP + D-Glucose 1-phosphate <=> Diphosphate + UDP-glucose (R00289, EC 2.7.7.9). Catalysed by UTP--glucose-1-phosphate uridylyltransferase: GEM_1990, GEM_4786.

GDP-Man biosynthesis, Fru-6P => GDP-Man (module M01000, complete in this genome):
1. D-Fructose 6-phosphate <=> D-Mannose 6-phosphate. D-Mannose 6-phosphate <=> D-Fructose 6-phosphate (R00772, EC 5.3.1.8). Catalysed by mannose-1-phosphate guanylyltransferase / mannose-6-phosphate isomerase: GEM_2651, GEM_4413, GEM_4930.
2. D-Mannose 6-phosphate <=> D-Mannose 1-phosphate (R01818, EC 5.4.2.8). Catalysed by phosphomannomutase / phosphoglucomutase: GEM_2630.
3. D-Mannose 1-phosphate <=> GDP-mannose. GTP + D-Mannose 1-phosphate <=> Diphosphate + GDP-mannose (R00885, EC 2.7.7.13). Catalysed by mannose-1-phosphate guanylyltransferase / mannose-6-phosphate isomerase: GEM_2651, GEM_4413, GEM_4930.

Further reactions:
  UDP-glucose => UDP-glucuronate. UDP-glucose + H2O + 2 NAD+ <=> UDP-glucuronate + 2 NADH + 2 H+ (R00286, EC 1.1.1.22). Catalysed by UDPglucose 6-dehydrogenase: GEM_2469, GEM_4928.
  UDP-glucose <=> UDP-alpha-D-galactose (R00291, EC 5.1.3.2). Catalysed by UDP-glucose 4-epimerase: GEM_2634, GEM_3825.
  UDP-N-acetyl-alpha-D-glucosamine <=> UDP-N-acetyl-D-mannosamine (R00420, EC 5.1.3.14). Catalysed by UDP-N-acetylglucosamine 2-epimerase (non-hydrolysing): GEM_2754, GEM_5019.
  N-Acetyl-D-glucosamine 6-phosphate => D-Glucosamine 6-phosphate. N-Acetyl-D-glucosamine 6-phosphate + H2O <=> D-Glucosamine 6-phosphate + Acetate (R02059, EC 3.5.1.25). Catalysed by N-acetylglucosamine-6-phosphate deacetylase: GEM_0616.
  N-Acetyl-D-glucosamine => N-Acetyl-D-glucosamine 6-phosphate. Protein N(pi)-phospho-L-histidine + N-Acetyl-D-glucosamine <=> Protein histidine + N-Acetyl-D-glucosamine 6-phosphate (R05199, EC 2.7.1.193). Catalysed by N-acetylglucosamine PTS system EIICBA or EIICB component: GEM_0619.
  N-Acetyl-D-glucosamine => N-Acetyl-alpha-D-glucosamine 1-phosphate. N-Acetyl-D-glucosamine + ATP <=> N-Acetyl-alpha-D-glucosamine 1-phosphate + ADP (R08968, EC 2.7.1.162, 2.7.1.-). Catalysed by N-acetylmuramate 1-kinase: GEM_0734.
  D-Glucosamine => D-Glucosamine 6-phosphate. ATP + D-Glucosamine <=> ADP + D-Glucosamine 6-phosphate (R01961, EC 2.7.1.8). Catalysed by glucosamine kinase: GEM_0151.
  Chitobiose => N-Acetyl-D-glucosamine. Chitobiose + H2O <=> 2 N-Acetyl-D-glucosamine (R00022, EC 3.2.1.52). Catalysed by beta-N-acetylhexosaminidase: GEM_2380.
  alpha-D-Glucose 6-phosphate <=> beta-D-Fructose 6-phosphate (R02740, EC 5.3.1.9). Catalysed by glucose-6-phosphate isomerase: GEM_1510.
  alpha-D-Glucose 6-phosphate <=> D-Fructose 6-phosphate (R13199, EC 5.3.1.9). Catalysed by glucose-6-phosphate isomerase: GEM_1510.
  D-Glucose 1-phosphate => dTDP-glucose. dTTP + D-Glucose 1-phosphate <=> Diphosphate + dTDP-glucose (R02328, EC 2.7.7.24). Catalysed by glucose-1-phosphate thymidylyltransferase: GEM_2654.
  D-Mannose => D-Mannose 6-phosphate. Protein N(pi)-phospho-L-histidine + D-Mannose <=> Protein histidine + D-Mannose 6-phosphate (R02630, EC 2.7.1.191). Catalysed by mannose PTS system EIIA component: GEM_0577.
  D-Fructose => D-Fructose 6-phosphate. ATP + D-Fructose <=> ADP + D-Fructose 6-phosphate (R00760, EC 2.7.1.4). Catalysed by fructokinase: GEM_0467, GEM_0836, GEM_1893.

Modules complete in this genome:
  UDP-Glc biosynthesis, Glc => UDP-Glc (M00549)
  UDP-GlcNAc biosynthesis, prokaryotes, Fru-6P => UDP-GlcNAc (M00909)
  UDP-MurNAc biosynthesis, Fru-6P => UDP-MurNAc (M00995)
  UDP-MurNAc biosynthesis, anhMurNAc => UDP-MurNAc (M00996)
  GDP-Man biosynthesis, Fru-6P => GDP-Man (M01000)
